1217716.3 (emmamglass/ProbioticsAndWomensHealth): Nicotinate and nicotinamide metabolism
Organism: Acinetobacter ursingii NIPH 706
16 reactions and 28 genes.
The model file names no subsystems; reactions are grouped by the subsystem or pathway that their identifiers have in BiGG, VMH, KEGG or MetaCyc, so a group may be only a fragment of its pathway.
The model names genes by KEGG entries, such as aug:URS_3296. These are probably homologs, not this organism's own genes.

reaction | equation | compartment | EC | gene rule | PMID
NAD diphosphatase | H2O + NAD -> Nicotinamide ribonucleotide + AMP + 2 H+ | cytosol | 3.6.1.22, 3.6.1.9 | aug:URS_3296 or hco:LOKO_01610 or vpe:Varpa_1398 or pali:A3K91_0149 | -
Atp:Nicotinamide-Nucleotide Adenylyltransferase, Nucleus | ATP + Nicotinamide ribonucleotide <-> NAD + PPi | cytosol | 2.7.7.1, 2.7.7.18 | gdj:Gdia_1083 or ads:FPL17_08235 | -
Nicotinamide ribonucleotide phosphohydrolase | H2O + Nicotinamide ribonucleotide <-> N-Ribosylnicotinamide + Phosphate | cytosol | 3.1.3.5 | aug:URS_2882 or pta:HPL003_13655 or npp:PP1Y_Mpl3617 or aug:URS_3036 or bih:BIP78_1623 | -
Methylitaconate delta2-delta3-isomerase | Methylitaconate <-> Dimethylmaleic acid | cytosol | 5.3.3.6 | dku:Desku_3124 | -
Nicotinamidase | Nicotinamide + H2O <-> NH3 + Niacin | cytosol | 3.5.1.19, 3.5.1.4 | tlt:OCC_10179 or buf:D8682_24860 or aug:URS_1031 | -
Nicotinate Phosphoribosyltransferase | Nicotinate ribonucleotide + PPi <-> Niacin + PRPP | cytosol | 2.4.2.11 | aug:URS_1008 or aaxa:NCTC10138_01451 | -
L-Aspartate Oxidase | O2 + L-Aspartate -> H2O2 + Iminoaspartate | cytosol | 1.4.3.16 | aug:URS_2281 | -
Quinolinate Synthase | Iminoaspartate + Glycerone-phosphate -> Quinolinate + 2 H2O + Phosphate + H+ | cytosol | 2.5.1.72 | aug:URS_1612 or saga:M5M_19155 | -
L-aspartate:NADP+ oxidoreductase (deaminating) | NADP + L-Aspartate <-> NADPH + H+ + Iminoaspartate | cytosol | 1.4.1.21 | aug:URS_1868 | -
L-aspartate:NAD+ oxidoreductase (deaminating) | NAD + L-Aspartate <-> NADH + H+ + Iminoaspartate | cytosol | 1.4.1.21 | aug:URS_1868 | -
Nad(P)(+) Transhydrogenase (B-Specific) | NAD + NADPH <-> NADH + NADP | cytosol | 1.6.1.1, 1.6.1.2, 1.6.1.3 | aci:ACIAD3078 or aug:URS_3133 or aci:ACIAD3079 or aug:URS_0316 | -
Rxnbwi-19.X | ATP + NAD <-> NADP + ADP + H+ | cytosol | 2.7.1.23 | aug:URS_2324 | -
Nad(+) Synthase (Glutamine-Hydrolysing) | Deamido-NAD + H2O + ATP + L-Glutamine -> NAD + PPi + AMP + L-Glutamate + 2 H+ | cytosol | 6.3.5.1 | aug:URS_2072 or lhk:LHK_01269 | -
Deamino-NAD+ nucleotidohydrolase | H2O + Deamido-NAD <-> AMP + 2 H+ + Nicotinate ribonucleotide | cytosol | 3.6.1.22, 3.6.1.9 | aug:URS_3296 or hco:LOKO_01610 or vpe:Varpa_1398 or pali:A3K91_0149 | -
Atp:Nicotinamide-Nucleotide Adenylyltransferase, Nucleus | ATP + Nicotinate ribonucleotide -> PPi + Deamido-NAD | cytosol | 2.7.7.1, 2.7.7.18 | gdj:Gdia_1083 or ads:FPL17_08235 | -
Nicotinate D-ribonucleotide phosphohydrolase | H2O + Nicotinate ribonucleotide -> Nicotinate D-ribonucleoside + Phosphate | cytosol | 3.1.3.5 | aug:URS_2882 or pta:HPL003_13655 or npp:PP1Y_Mpl3617 or aug:URS_3036 or bih:BIP78_1623 | -